AGORA2 Staphylococcus epidermidis NIHLM057: Cholesterol metabolism
Organism: Staphylococcus epidermidis NIHLM057
4 reactions and 4 genes.

reaction | equation | compartment | EC | gene rule | PMID
DMATT: Dimethylallyltranstransferase | Dimethylallyl diphosphate + Isopentenyl diphosphate => Geranyl diphosphate + Diphosphate | cytosol | 2.5.1.1 | unknown gene and HMPREF9989_RS07955 and unknown genes | -
GRTT: Geranyltranstransferase | Geranyl diphosphate + Isopentenyl diphosphate => Farnesyl diphosphate + Diphosphate | cytosol | 2.5.1.10 | (HMPREF9989_RS07955 and unknown genes or HMPREF9989_RS07955 | -
FRTT: Farnesyltranstransferase | Farnesyl diphosphate + Isopentenyl diphosphate => 2-trans,6-trans,10-trans-geranylgeranyl diphosphate(3-) + Diphosphate | cytosol | 2.5.1.29 | HMPREF9989_RS07750 or HMPREF9989_RS07760 | -
FT: Farnesyltranstransferase (Trans, Trans, Cis-Geranylgeranyl Diphosphate-Generating) | Farnesyl diphosphate + Isopentenyl diphosphate => Diphosphate + trans,trans,cis-Geranylgeranyl diphosphate | cytosol | 2.5.1.- | HMPREF9989_RS01505 | -